Pathway: Biosynthesis of secondary metabolites - Micrococcus lylae (part 1 of 2)
KEGG pathway mly01110
Organism: Micrococcus lylae (Prokaryotes > Bacteria > Actinomycetota > Micrococcus)
Projected from a reference pathway through KEGG orthologs, so not all of it need apply to this organism.
Only part of this genome's gene assignments is listed here.
Class: Pathway map

[Valine/isoleucine biosynthesis, pyruvate => valine / 2-oxobutanoate => isoleucine (module M00019, complete in this genome)]
1) Pyruvate <=> (S)-2-Acetolactate. (S)-2-Acetolactate + CO2 <=> 2 Pyruvate (R00226, EC 2.2.1.6). Catalysed by acetolactate synthase I/II/III large subunit: CJ228_002205, CJ228_008365, CJ228_011840; acetolactate synthase I/III small subunit: ilvN (CJ228_002210).
2) (S)-2-Acetolactate <=> 3-Hydroxy-3-methyl-2-oxobutanoic acid (R05071, EC 1.1.1.86). Catalysed by ketol-acid reductoisomerase: ilvC (CJ228_002215).
3) 3-Hydroxy-3-methyl-2-oxobutanoic acid <=> (R)-2,3-Dihydroxy-3-methylbutanoate. (R)-2,3-Dihydroxy-3-methylbutanoate + NADP+ <=> 3-Hydroxy-3-methyl-2-oxobutanoic acid + NADPH + H+ (R04440, EC 1.1.1.86). Catalysed by ketol-acid reductoisomerase: ilvC.
* Alternative to steps 2-3: (S)-2-Acetolactate => (R)-2,3-Dihydroxy-3-methylbutanoate. (R)-2,3-Dihydroxy-3-methylbutanoate + NADP+ <=> (S)-2-Acetolactate + NADPH + H+ (R04439, EC 1.1.1.86). Catalysed by ketol-acid reductoisomerase: ilvC.
4) (R)-2,3-Dihydroxy-3-methylbutanoate <=> 3-Methyl-2-oxobutanoic acid. (R)-2,3-Dihydroxy-3-methylbutanoate <=> 3-Methyl-2-oxobutanoic acid + H2O (R04441, EC 4.2.1.9). Catalysed by dihydroxy-acid dehydratase: ilvD (CJ228_002195).
5) 3-Methyl-2-oxobutanoic acid <=> L-Valine. L-Valine + 2-Oxoglutarate <=> 3-Methyl-2-oxobutanoic acid + L-Glutamate (R01214, EC 2.6.1.42). Catalysed by branched-chain amino acid aminotransferase: CJ228_002235.
6) New starting compound: 2-Oxobutanoate <=> (S)-2-Aceto-2-hydroxybutanoate. Pyruvate + 2-Oxobutanoate <=> (S)-2-Aceto-2-hydroxybutanoate + CO2 (R08648, EC 2.2.1.6). Catalysed by acetolactate synthase I/II/III large subunit: CJ228_002205, CJ228_008365, CJ228_011840; acetolactate synthase I/III small subunit: ilvN.
7) (S)-2-Aceto-2-hydroxybutanoate <=> (R)-3-Hydroxy-3-methyl-2-oxopentanoate (R05069, EC 1.1.1.86). Catalysed by ketol-acid reductoisomerase: ilvC.
8) (R)-3-Hydroxy-3-methyl-2-oxopentanoate <=> (R)-2,3-Dihydroxy-3-methylpentanoate. (R)-2,3-Dihydroxy-3-methylpentanoate + NADP+ <=> (R)-3-Hydroxy-3-methyl-2-oxopentanoate + NADPH + H+ (R05068, EC 1.1.1.86). Catalysed by ketol-acid reductoisomerase: ilvC.
9) (R)-2,3-Dihydroxy-3-methylpentanoate <=> (S)-3-Methyl-2-oxopentanoic acid. (R)-2,3-Dihydroxy-3-methylpentanoate <=> (S)-3-Methyl-2-oxopentanoic acid + H2O (R05070, EC 4.2.1.9). Catalysed by dihydroxy-acid dehydratase: ilvD.
10) (S)-3-Methyl-2-oxopentanoic acid <=> L-Isoleucine. L-Isoleucine + 2-Oxoglutarate <=> (S)-3-Methyl-2-oxopentanoic acid + L-Glutamate (R02199, EC 2.6.1.42). Catalysed by branched-chain amino acid aminotransferase: CJ228_002235.

[Histidine biosynthesis, PRPP => histidine (module M00026, complete in this genome)]
1) 5-Phospho-alpha-D-ribose 1-diphosphate <=> 1-(5-Phospho-D-ribosyl)-ATP. 1-(5-Phospho-D-ribosyl)-ATP + Diphosphate <=> ATP + 5-Phospho-alpha-D-ribose 1-diphosphate (R01071, EC 2.4.2.17). Catalysed by ATP phosphoribosyltransferase: hisG (CJ228_003180).
2) 1-(5-Phospho-D-ribosyl)-ATP <=> Phosphoribosyl-AMP. 1-(5-Phospho-D-ribosyl)-ATP + H2O <=> Phosphoribosyl-AMP + Diphosphate (R04035, EC 3.6.1.31). Catalysed by phosphoribosyl-ATP pyrophosphohydrolase: CJ228_003175.
3) Phosphoribosyl-AMP <=> 5-(5-Phospho-D-ribosylaminoformimino)-1-(5-phosphoribosyl)-imidazole-4-carboxamide. Phosphoribosyl-AMP + H2O <=> 5-(5-Phospho-D-ribosylaminoformimino)-1-(5-phosphoribosyl)-imidazole-4-carboxamide (R04037, EC 3.5.4.19). Catalysed by phosphoribosyl-AMP cyclohydrolase: hisI (CJ228_003195).
4) 5-(5-Phospho-D-ribosylaminoformimino)-1-(5-phosphoribosyl)-imidazole-4-carboxamide <=> N-(5'-Phospho-D-1'-ribulosylformimino)-5-amino-1-(5''-phospho-D-ribosyl)-4-imidazolecarboxamide (R04640, EC 5.3.1.16). Catalysed by phosphoribosyl isomerase A: priA (CJ228_001485).
5) N-(5'-Phospho-D-1'-ribulosylformimino)-5-amino-1-(5''-phospho-D-ribosyl)-4-imidazolecarboxamide <=> D-erythro-1-(Imidazol-4-yl)glycerol 3-phosphate. N-(5'-Phospho-D-1'-ribulosylformimino)-5-amino-1-(5''-phospho-D-ribosyl)-4-imidazolecarboxamide + L-Glutamine <=> D-erythro-1-(Imidazol-4-yl)glycerol 3-phosphate + 1-(5'-Phosphoribosyl)-5-amino-4-imidazolecarboxamide + L-Glutamate (R04558, EC 4.3.2.10). Catalysed by imidazole glycerol-phosphate synthase subunit HisF: hisF (CJ228_003185); imidazole glycerol-phosphate synthase subunit HisH: hisH (CJ228_001475).
6) D-erythro-1-(Imidazol-4-yl)glycerol 3-phosphate <=> 3-(Imidazol-4-yl)-2-oxopropyl phosphate. D-erythro-1-(Imidazol-4-yl)glycerol 3-phosphate <=> 3-(Imidazol-4-yl)-2-oxopropyl phosphate + H2O (R03457, EC 4.2.1.19). Catalysed by imidazoleglycerol-phosphate dehydratase: hisB (CJ228_001470).
7) 3-(Imidazol-4-yl)-2-oxopropyl phosphate <=> L-Histidinol phosphate. L-Histidinol phosphate + 2-Oxoglutarate <=> 3-(Imidazol-4-yl)-2-oxopropyl phosphate + L-Glutamate (R03243, EC 2.6.1.9). Catalysed by histidinol-phosphate aminotransferase: CJ228_001465, CJ228_007655.
8) L-Histidinol phosphate <=> L-Histidinol. L-Histidinol phosphate + H2O <=> L-Histidinol + Orthophosphate (R03013, EC 3.1.3.15). Catalysed by histidinol-phosphatase: hisN (CJ228_001775).
9) L-Histidinol <=> L-Histidinal. L-Histidinol + NAD+ <=> L-Histidinal + NADH + H+ (R03012, EC 1.1.1.23). Catalysed by histidinol dehydrogenase: hisD (CJ228_007225).
10) L-Histidinal <=> L-Histidine. L-Histidinal + H2O + NAD+ <=> L-Histidine + NADH + H+ (R01163, EC 1.1.1.23). Catalysed by histidinol dehydrogenase: hisD.

[C5 isoprenoid biosynthesis, non-mevalonate pathway (module M00096, complete in this genome)]
1) D-Glyceraldehyde 3-phosphate + Pyruvate <=> 1-Deoxy-D-xylulose 5-phosphate. Pyruvate + D-Glyceraldehyde 3-phosphate <=> 1-Deoxy-D-xylulose 5-phosphate + CO2 (R05636, EC 2.2.1.7). Catalysed by 1-deoxy-D-xylulose-5-phosphate synthase: dxs (CJ228_004250).
2) 1-Deoxy-D-xylulose 5-phosphate <=> 2-C-Methyl-D-erythritol 4-phosphate. 2-C-Methyl-D-erythritol 4-phosphate + NADP+ <=> 1-Deoxy-D-xylulose 5-phosphate + NADPH + H+ (R05688, EC 1.1.1.267). Catalysed by 1-deoxy-D-xylulose-5-phosphate reductoisomerase: dxr (CJ228_001235).
3) 2-C-Methyl-D-erythritol 4-phosphate <=> 4-(Cytidine 5'-diphospho)-2-C-methyl-D-erythritol. 2-C-Methyl-D-erythritol 4-phosphate + CTP <=> 4-(Cytidine 5'-diphospho)-2-C-methyl-D-erythritol + Diphosphate (R05633, EC 2.7.7.60). Catalysed by 2-C-methyl-D-erythritol 4-phosphate cytidylyltransferase: CJ228_011540.
4) 4-(Cytidine 5'-diphospho)-2-C-methyl-D-erythritol <=> 2-Phospho-4-(cytidine 5'-diphospho)-2-C-methyl-D-erythritol. 4-(Cytidine 5'-diphospho)-2-C-methyl-D-erythritol + ATP <=> 2-Phospho-4-(cytidine 5'-diphospho)-2-C-methyl-D-erythritol + ADP (R05634, EC 2.7.1.148). Catalysed by 4-diphosphocytidyl-2-C-methyl-D-erythritol kinase: CJ228_000530.
5) 2-Phospho-4-(cytidine 5'-diphospho)-2-C-methyl-D-erythritol <=> 2-C-Methyl-D-erythritol 2,4-cyclodiphosphate. 2-Phospho-4-(cytidine 5'-diphospho)-2-C-methyl-D-erythritol <=> 2-C-Methyl-D-erythritol 2,4-cyclodiphosphate + CMP (R05637, EC 4.6.1.12). Catalysed by 2-C-methyl-D-erythritol 2,4-cyclodiphosphate synthase: ispF (CJ228_011545).
6) 2-C-Methyl-D-erythritol 2,4-cyclodiphosphate <=> 1-Hydroxy-2-methyl-2-butenyl 4-diphosphate. 2-C-Methyl-D-erythritol 2,4-cyclodiphosphate + 2 Reduced ferredoxin <=> 1-Hydroxy-2-methyl-2-butenyl 4-diphosphate + H2O + 2 Oxidized ferredoxin (R08689, EC 1.17.7.1). Catalysed by (E)-4-hydroxy-3-methylbut-2-enyl-diphosphate synthase: ispG (CJ228_001245). Alternatively: 1-Hydroxy-2-methyl-2-butenyl 4-diphosphate + H2O + Oxidized flavodoxin <=> 2-C-Methyl-D-erythritol 2,4-cyclodiphosphate + Reduced flavodoxin (R10859, EC 1.17.7.3). Catalysed by (E)-4-hydroxy-3-methylbut-2-enyl-diphosphate synthase: ispG.
7) 1-Hydroxy-2-methyl-2-butenyl 4-diphosphate <=> Isopentenyl diphosphate. 1-Hydroxy-2-methyl-2-butenyl 4-diphosphate + 2 Reduced ferredoxin + 2 H+ <=> Isopentenyl diphosphate + 2 Oxidized ferredoxin + H2O (R05884, EC 1.17.7.4). Catalysed by 4-hydroxy-3-methylbut-2-en-1-yl diphosphate reductase: CJ228_005760.
8) Isopentenyl diphosphate <=> Dimethylallyl diphosphate (R01123, EC 5.3.3.2). Catalysed by isopentenyl-diphosphate Delta-isomerase: idi (CJ228_008215).

[Glyoxylate cycle (module M00012, complete in this genome)]
1) Acetyl-CoA + Oxaloacetate <=> Citrate. Citrate + CoA <=> Acetyl-CoA + H2O + Oxaloacetate (R00351, EC 2.3.3.1, 2.3.3.5). Catalysed by citrate synthase: CJ228_004800, CJ228_005405.
2) Citrate <=> cis-Aconitate. Citrate <=> cis-Aconitate + H2O (R01325, EC 4.2.1.3). Catalysed by aconitate hydratase: acnA (CJ228_004290).
3) cis-Aconitate <=> Isocitrate. Isocitrate <=> cis-Aconitate + H2O (R01900, EC 4.2.1.3). Catalysed by aconitate hydratase: acnA.
4) Isocitrate <=> Glyoxylate. Isocitrate <=> Succinate + Glyoxylate (R00479, EC 4.1.3.1). Catalysed by isocitrate/methylisocitrate lyase: aceA (CJ228_007560).
5) Acetyl-CoA + Glyoxylate <=> (S)-Malate. (S)-Malate + CoA <=> Acetyl-CoA + H2O + Glyoxylate (R00472, EC 2.3.3.9). Catalysed by malate synthase: aceB (CJ228_007565).
6) (S)-Malate <=> Oxaloacetate. (S)-Malate + NAD+ <=> Oxaloacetate + NADH + H+ (R00342, EC 1.1.1.37). Catalysed by malate dehydrogenase: CJ228_009765.

[Threonine biosynthesis, aspartate => homoserine => threonine (module M00018, complete in this genome)]
1) L-Aspartate <=> 4-Phospho-L-aspartate. ATP + L-Aspartate <=> ADP + 4-Phospho-L-aspartate (R00480, EC 2.7.2.4). Catalysed by aspartate kinase: CJ228_010715.
2) 4-Phospho-L-aspartate <=> L-Aspartate 4-semialdehyde. L-Aspartate 4-semialdehyde + Orthophosphate + NADP+ <=> 4-Phospho-L-aspartate + NADPH + H+ (R02291, EC 1.2.1.11). Catalysed by aspartate-semialdehyde dehydrogenase: asd (CJ228_006365).
3) L-Aspartate 4-semialdehyde <=> L-Homoserine. L-Homoserine + NAD+ <=> L-Aspartate 4-semialdehyde + NADH + H+ (R01773, EC 1.1.1.3). Catalysed by homoserine dehydrogenase: CJ228_001945. Alternatively: L-Homoserine + NADP+ <=> L-Aspartate 4-semialdehyde + NADPH + H+ (R01775, EC 1.1.1.3). Catalysed by homoserine dehydrogenase: CJ228_001945.
4) L-Homoserine <=> O-Phospho-L-homoserine. ATP + L-Homoserine <=> ADP + O-Phospho-L-homoserine (R01771, EC 2.7.1.39). Catalysed by homoserine kinase: thrB (CJ228_001955).
5) O-Phospho-L-homoserine <=> L-Threonine. O-Phospho-L-homoserine + H2O <=> L-Threonine + Orthophosphate (R01466, EC 4.2.3.1). Catalysed by threonine synthase: thrC (CJ228_001950).

[Leucine biosynthesis, 2-oxoisovalerate => 2-oxoisocaproate (module M00432, complete in this genome)]
1) 3-Methyl-2-oxobutanoic acid + Acetyl-CoA <=> alpha-Isopropylmalate. alpha-Isopropylmalate + CoA <=> Acetyl-CoA + 3-Methyl-2-oxobutanoic acid + H2O (R01213, EC 2.3.3.13). Catalysed by 2-isopropylmalate synthase: leuA (CJ228_003880).
2) alpha-Isopropylmalate <=> (2R,3S)-3-Isopropylmalate. alpha-Isopropylmalate <=> 2-Isopropylmaleate + H2O (R03968, EC 4.2.1.33). Catalysed by 3-isopropylmalate/(R)-2-methylmalate dehydratase large subunit: leuC (CJ228_002300); 3-isopropylmalate/(R)-2-methylmalate dehydratase small subunit: leuD (CJ228_002305). Then: (2R,3S)-3-Isopropylmalate <=> 2-Isopropylmaleate + H2O (R04001, EC 4.2.1.33). Catalysed by 3-isopropylmalate/(R)-2-methylmalate dehydratase large subunit: leuC; 3-isopropylmalate/(R)-2-methylmalate dehydratase small subunit: leuD.
3) (2R,3S)-3-Isopropylmalate => 4-Methyl-2-oxopentanoate. (2R,3S)-3-Isopropylmalate + NAD+ <=> (2S)-2-Isopropyl-3-oxosuccinate + NADH + H+ (R04426, EC 1.1.1.85). Catalysed by 3-isopropylmalate dehydrogenase: CJ228_002230. Then: 4-Methyl-2-oxopentanoate + CO2 <=> (2S)-2-Isopropyl-3-oxosuccinate (R01652). Non-enzymatic.

[C10-C20 isoprenoid biosynthesis, bacteria (module M00364, complete in this genome)]
1) Dimethylallyl diphosphate + Isopentenyl diphosphate <=> Geranyl diphosphate. Dimethylallyl diphosphate + Isopentenyl diphosphate <=> Diphosphate + Geranyl diphosphate (R01658, EC 2.5.1.1). Catalysed by geranylgeranyl diphosphate synthase, type I: CJ228_004650.
2) Geranyl diphosphate + Isopentenyl diphosphate <=> trans,trans-Farnesyl diphosphate. Geranyl diphosphate + Isopentenyl diphosphate <=> Diphosphate + trans,trans-Farnesyl diphosphate (R02003, EC 2.5.1.10). Catalysed by geranylgeranyl diphosphate synthase, type I: CJ228_004650.
3) trans,trans-Farnesyl diphosphate + Isopentenyl diphosphate <=> Geranylgeranyl diphosphate. trans,trans-Farnesyl diphosphate + Isopentenyl diphosphate <=> Diphosphate + Geranylgeranyl diphosphate (R02061, EC 2.5.1.29). Catalysed by geranylgeranyl diphosphate synthase, type I: CJ228_004650.

[Cysteine biosynthesis, serine => cysteine (module M00021, complete in this genome)]
1) L-Serine <=> O-Acetyl-L-serine. L-Serine + Acetyl-CoA <=> O-Acetyl-L-serine + CoA (R00586, EC 2.3.1.30). Catalysed by serine O-acetyltransferase: cysE (CJ228_002605).
2) O-Acetyl-L-serine + Hydrogen sulfide <=> L-Cysteine. O-Acetyl-L-serine + Hydrogen sulfide <=> L-Cysteine + Acetate (R00897, EC 2.5.1.47). Catalysed by cysteine synthase: cysK (CJ228_002610).

[Heme biosynthesis, plants and bacteria, glutamate => heme (module M00121, partly present)]
1) L-Glutamate <=> L-Glutamyl-tRNA(Glu). tRNA(Glu) + L-Glutamate + ATP <=> L-Glutamyl-tRNA(Glu) + Diphosphate + AMP (R05578, EC 6.1.1.17). Catalysed by glutamyl-tRNA synthetase: gltX (CJ228_002250), gluQRS (CJ228_010745).
2) L-Glutamyl-tRNA(Glu) <=> (S)-4-Amino-5-oxopentanoate. L-Glutamyl-tRNA(Glu) + NADPH + H+ <=> (S)-4-Amino-5-oxopentanoate + tRNA(Glu) + NADP+ (R04109, EC 1.2.1.70). Catalysed by glutamyl-tRNA reductase: CJ228_005290.
3) (S)-4-Amino-5-oxopentanoate <=> 5-Aminolevulinate. 5-Aminolevulinate <=> (S)-4-Amino-5-oxopentanoate (R02272, EC 5.4.3.8). Catalysed by glutamate-1-semialdehyde 2,1-aminomutase: hemL (CJ228_005235).
4) 5-Aminolevulinate <=> Porphobilinogen. 2 5-Aminolevulinate <=> Porphobilinogen + 2 H2O (R00036, EC 4.2.1.24). Catalysed by porphobilinogen synthase: hemB (CJ228_005240).
5) Porphobilinogen <=> Hydroxymethylbilane. 4 Porphobilinogen + H2O <=> Hydroxymethylbilane + 4 Ammonia (R00084, EC 2.5.1.61). Catalysed by hydroxymethylbilane synthase: hemC (CJ228_005265).
6) Hydroxymethylbilane <=> Uroporphyrinogen III. Reaction R03165.
7) Uroporphyrinogen III <=> Coproporphyrinogen III. Uroporphyrinogen III <=> Coproporphyrinogen III + 4 CO2 (R03197, EC 4.1.1.37). Catalysed by uroporphyrinogen decarboxylase: hemE (CJ228_005285).
8) Coproporphyrinogen III <=> Protoporphyrinogen IX. Reaction R03220 or R06895.
9) Protoporphyrinogen IX <=> Protoporphyrin. Protoporphyrinogen IX + 3 Oxygen <=> Protoporphyrin + 3 Hydrogen peroxide (R03222, EC 1.3.3.4). Catalysed by protoporphyrinogen/coproporphyrinogen III oxidase: CJ228_005280. Alternatively: Protoporphyrinogen IX + 3 Quinone <=> Protoporphyrin + 3 Hydroquinone (R09489, EC 1.3.5.3). Catalysed by menaquinone-dependent protoporphyrinogen oxidase: CJ228_007110.
10) Protoporphyrin <=> Heme. Protoporphyrin + Fe2+ <=> Heme + 2 H+ (R00310, EC 4.98.1.1). Catalysed by protoporphyrin/coproporphyrin ferrochelatase: CJ228_005270.

[Lysine biosynthesis, DAP aminotransferase pathway, aspartate => lysine (module M00527, partly present)]
1) L-Aspartate <=> 4-Phospho-L-aspartate. Reaction R00480 (CJ228_010715), as in step 1 of module M00018.
2) 4-Phospho-L-aspartate <=> L-Aspartate 4-semialdehyde. Reaction R02291 (asd), as in step 2 of module M00018.
3) L-Aspartate 4-semialdehyde <=> (2S,4S)-4-Hydroxy-2,3,4,5-tetrahydrodipicolinate. L-Aspartate 4-semialdehyde + Pyruvate <=> (2S,4S)-4-Hydroxy-2,3,4,5-tetrahydrodipicolinate + H2O (R10147, EC 4.3.3.7). Catalysed by 4-hydroxy-tetrahydrodipicolinate synthase: dapA (CJ228_001355).
4) (2S,4S)-4-Hydroxy-2,3,4,5-tetrahydrodipicolinate <=> 2,3,4,5-Tetrahydrodipicolinate. 2,3,4,5-Tetrahydrodipicolinate + NAD+ + H2O <=> (2S,4S)-4-Hydroxy-2,3,4,5-tetrahydrodipicolinate + NADH + H+ (R04198, EC 1.17.1.8). Catalysed by 4-hydroxy-tetrahydrodipicolinate reductase: dapB (CJ228_001340). Alternatively: 2,3,4,5-Tetrahydrodipicolinate + NADP+ + H2O <=> (2S,4S)-4-Hydroxy-2,3,4,5-tetrahydrodipicolinate + NADPH + H+ (R04199, EC 1.17.1.8). Catalysed by 4-hydroxy-tetrahydrodipicolinate reductase: dapB.
5) 2,3,4,5-Tetrahydrodipicolinate <=> LL-2,6-Diaminoheptanedioate. Reaction R07613.
6) LL-2,6-Diaminoheptanedioate <=> meso-2,6-Diaminoheptanedioate (R02735, EC 5.1.1.7). Catalysed by diaminopimelate epimerase: dapF (CJ228_001425).
7) meso-2,6-Diaminoheptanedioate <=> L-Lysine. meso-2,6-Diaminoheptanedioate <=> L-Lysine + CO2 (R00451, EC 4.1.1.20). Catalysed by diaminopimelate decarboxylase: lysA (CJ228_001940).

[Menaquinone biosynthesis, chorismate (+ polyprenyl-PP) => menaquinol (module M00116, partly present)]
1) Chorismate <=> Isochorismate (R01717, EC 5.4.4.2). Catalysed by menaquinone-specific isochorismate synthase: CJ228_008280.
2) Isochorismate <=> 2-Succinyl-5-enolpyruvyl-6-hydroxy-3-cyclohexene-1-carboxylate. Isochorismate + 2-Oxoglutarate <=> 2-Succinyl-5-enolpyruvyl-6-hydroxy-3-cyclohexene-1-carboxylate + CO2 (R08165, EC 2.2.1.9). Catalysed by 2-succinyl-5-enolpyruvyl-6-hydroxy-3-cyclohexene-1-carboxylate synthase: menD (CJ228_006510).
3) 2-Succinyl-5-enolpyruvyl-6-hydroxy-3-cyclohexene-1-carboxylate <=> (1R,6R)-6-Hydroxy-2-succinylcyclohexa-2,4-diene-1-carboxylate. Reaction R08166.
4) (1R,6R)-6-Hydroxy-2-succinylcyclohexa-2,4-diene-1-carboxylate <=> 2-Succinylbenzoate. 2-Succinylbenzoate + H2O <=> (1R,6R)-6-Hydroxy-2-succinylcyclohexa-2,4-diene-1-carboxylate (R04031, EC 4.2.1.113). Catalysed by o-succinylbenzoate synthase: CJ228_006520.
5) 2-Succinylbenzoate <=> 2-Succinylbenzoyl-CoA. ATP + 2-Succinylbenzoate + CoA <=> AMP + Diphosphate + 2-Succinylbenzoyl-CoA (R04030, EC 6.2.1.26). Catalysed by o-succinylbenzoate---CoA ligase: CJ228_006615.
6) 2-Succinylbenzoyl-CoA <=> 1,4-Dihydroxy-2-naphthoyl-CoA. 2-Succinylbenzoyl-CoA <=> 1,4-Dihydroxy-2-naphthoyl-CoA + H2O (R07263, EC 4.1.3.36). Catalysed by naphthoate synthase: CJ228_006605.
7) 1,4-Dihydroxy-2-naphthoyl-CoA <=> 1,4-Dihydroxy-2-naphthoate. Reaction R07262.
8) 1,4-Dihydroxy-2-naphthoate + all-trans-Polyprenyl diphosphate <=> Demethylmenaquinol. all-trans-Polyprenyl diphosphate + 1,4-Dihydroxy-2-naphthoate <=> Demethylmenaquinol + Diphosphate + CO2 (R10757, EC 2.5.1.74). Catalysed by 1,4-dihydroxy-2-naphthoate polyprenyltransferase: CJ228_006625.
9) Demethylmenaquinol <=> Menaquinol. Demethylmenaquinol + S-Adenosyl-L-methionine <=> Menaquinol + S-Adenosyl-L-homocysteine (R09736, EC 2.1.1.163). Catalysed by demethylmenaquinone methyltransferase / 2-methoxy-6-polyprenyl-1,4-benzoquinol methylase: CJ228_008625.

[Shikimate pathway, phosphoenolpyruvate + erythrose-4P => chorismate (module M00022, partly present)]
1) Phosphoenolpyruvate + D-Erythrose 4-phosphate <=> 2-Dehydro-3-deoxy-D-arabino-heptonate 7-phosphate. Phosphoenolpyruvate + D-Erythrose 4-phosphate + H2O <=> 2-Dehydro-3-deoxy-D-arabino-heptonate 7-phosphate + Orthophosphate (R01826, EC 2.5.1.54). Catalysed by 3-deoxy-7-phosphoheptulonate synthase: CJ228_004670.
2) 2-Dehydro-3-deoxy-D-arabino-heptonate 7-phosphate <=> 3-Dehydroquinate. 2-Dehydro-3-deoxy-D-arabino-heptonate 7-phosphate <=> 3-Dehydroquinate + Orthophosphate (R03083, EC 4.2.3.4). Catalysed by 3-dehydroquinate synthase: aroB (CJ228_004065).
3) 3-Dehydroquinate <=> 3-Dehydroshikimate. 3-Dehydroquinate <=> 3-Dehydroshikimate + H2O (R03084, EC 4.2.1.10). Catalysed by 3-dehydroquinate dehydratase II: aroQ (CJ228_008235).
4) 3-Dehydroshikimate <=> Shikimate. Reaction R02413.
5) Shikimate <=> Shikimate 3-phosphate. ATP + Shikimate <=> ADP + Shikimate 3-phosphate (R02412, EC 2.7.1.71). Catalysed by shikimate kinase: CJ228_004070.
6) Shikimate 3-phosphate <=> 5-O-(1-Carboxyvinyl)-3-phosphoshikimate. Phosphoenolpyruvate + Shikimate 3-phosphate <=> Orthophosphate + 5-O-(1-Carboxyvinyl)-3-phosphoshikimate (R03460, EC 2.5.1.19). Catalysed by 3-phosphoshikimate 1-carboxyvinyltransferase: CJ228_001785.
7) 5-O-(1-Carboxyvinyl)-3-phosphoshikimate <=> Chorismate. 5-O-(1-Carboxyvinyl)-3-phosphoshikimate <=> Chorismate + Orthophosphate (R01714, EC 4.2.3.5). Catalysed by chorismate synthase: aroC (CJ228_004075).

[Tryptophan biosynthesis, chorismate => tryptophan (module M00023, partly present)]
1) Chorismate <=> Anthranilate. Chorismate + Ammonia <=> Anthranilate + Pyruvate + H2O (R00985, EC 4.1.3.27). Catalysed by anthranilate synthase component I: CJ228_003200. Alternatively: Chorismate + L-Glutamine <=> Anthranilate + Pyruvate + L-Glutamate (R00986, EC 4.1.3.27). Catalysed by anthranilate synthase component I: CJ228_003200.
2) Anthranilate <=> N-(5-Phospho-D-ribosyl)anthranilate. N-(5-Phospho-D-ribosyl)anthranilate + Diphosphate <=> Anthranilate + 5-Phospho-alpha-D-ribose 1-diphosphate (R01073, EC 2.4.2.18). Catalysed by anthranilate phosphoribosyltransferase: trpD (CJ228_003800).
3) N-(5-Phospho-D-ribosyl)anthranilate <=> 1-(2-Carboxyphenylamino)-1-deoxy-D-ribulose 5-phosphate (R03509, EC 5.3.1.24). Catalysed by phosphoribosyl isomerase A: priA.
4) 1-(2-Carboxyphenylamino)-1-deoxy-D-ribulose 5-phosphate <=> Indoleglycerol phosphate. 1-(2-Carboxyphenylamino)-1-deoxy-D-ribulose 5-phosphate <=> Indoleglycerol phosphate + CO2 + H2O (R03508, EC 4.1.1.48). Catalysed by indole-3-glycerol phosphate synthase: trpC (CJ228_003215).
5) Indoleglycerol phosphate <=> L-Tryptophan. L-Serine + Indoleglycerol phosphate <=> L-Tryptophan + D-Glyceraldehyde 3-phosphate + H2O (R02722, EC 4.2.1.20). Catalysed by tryptophan synthase alpha chain: trpA (CJ228_003225); tryptophan synthase beta chain: trpB (CJ228_003220), trpB (CJ228_008870).

[Ornithine-ammonia cycle (module M00978, partly present)]
1) Ammonia <=> L-Glutamine. ATP + L-Glutamate + Ammonia <=> ADP + Orthophosphate + L-Glutamine (R00253, EC 6.3.1.2). Catalysed by glutamine synthetase: glnT (CJ228_001520), glnA (CJ228_004490), CJ228_004505.
2) L-Glutamine <=> Carbamoyl phosphate. 2 ATP + L-Glutamine + HCO3- + H2O <=> 2 ADP + Orthophosphate + L-Glutamate + Carbamoyl phosphate (R00575, EC 6.3.5.5). Catalysed by carbamoyl-phosphate synthase large subunit: carB (CJ228_004025); carbamoyl-phosphate synthase small subunit: carA (CJ228_004030).
3) Carbamoyl phosphate <=> L-Citrulline. Carbamoyl phosphate + L-Ornithine <=> Orthophosphate + L-Citrulline (R01398, EC 2.1.3.3). Catalysed by ornithine carbamoyltransferase: argF (CJ228_004905).
4) L-Citrulline <=> N-(L-Arginino)succinate. ATP + L-Citrulline + L-Aspartate <=> AMP + Diphosphate + N-(L-Arginino)succinate (R01954, EC 6.3.4.5). Catalysed by argininosuccinate synthase: CJ228_004885.
5) N-(L-Arginino)succinate <=> L-Arginine. N-(L-Arginino)succinate <=> Fumarate + L-Arginine (R01086, EC 4.3.2.1). Catalysed by argininosuccinate lyase: argH (CJ228_004880).
6) L-Arginine <=> CO2 + Ammonia. Reaction R13308.

[Pantothenate biosynthesis, valine/L-aspartate => pantothenate (module M00119, partly present)]
1) L-Valine <=> 3-Methyl-2-oxobutanoic acid. Reaction R01214 (CJ228_002235), as in step 5 of module M00019.
2) 3-Methyl-2-oxobutanoic acid <=> 2-Dehydropantoate. 5,10-Methylenetetrahydrofolate + 3-Methyl-2-oxobutanoic acid + H2O <=> Tetrahydrofolate + 2-Dehydropantoate (R01226, EC 2.1.2.11). Catalysed by 3-methyl-2-oxobutanoate hydroxymethyltransferase: panB (CJ228_004510).
3) 2-Dehydropantoate <=> (R)-Pantoate. Reaction R02472.
4) New starting compound: L-Aspartate <=> beta-Alanine. L-Aspartate <=> beta-Alanine + CO2 (R00489, EC 4.1.1.11). Catalysed by aspartate 1-decarboxylase: CJ228_007845.
5) (R)-Pantoate + beta-Alanine <=> Pantothenate. ATP + (R)-Pantoate + beta-Alanine <=> AMP + Diphosphate + Pantothenate (R02473, EC 6.3.2.1). Catalysed by pantoate--beta-alanine ligase: panC (CJ228_010025).

[Trehalose biosynthesis, D-glucose-1P => trehalose (module M00565, partly present)]
1) D-Glucose 1-phosphate <=> ADP-glucose. ATP + D-Glucose 1-phosphate <=> Diphosphate + ADP-glucose (R00948, EC 2.7.7.27). Catalysed by glucose-1-phosphate adenylyltransferase: glgC (CJ228_003565), CJ228_011010.
2) ADP-glucose <=> Amylose. Reaction R02421.
3) Amylose <=> Starch. Reaction R02110.
4) Starch <=> Maltodextrin. Starch + n H2O <=> (n+1) Maltodextrin (R11261, EC 3.2.1.68). Catalysed by isoamylase: glgX (CJ228_005965).
5) Maltodextrin <=> 1-alpha-D-[(1->4)-alpha-D-Glucosyl](n-1)-alpha-D-glucopyranoside (R01824, EC 5.4.99.15). Catalysed by (1->4)-alpha-D-glucan 1-alpha-D-glucosylmutase: treY (CJ228_011645).
6) 1-alpha-D-[(1->4)-alpha-D-Glucosyl](n-1)-alpha-D-glucopyranoside <=> alpha,alpha-Trehalose. 1-alpha-D-[(1->4)-alpha-D-Glucosyl](n-1)-alpha-D-glucopyranoside + H2O <=> alpha,alpha-Trehalose + Maltodextrin (R11256, EC 3.2.1.141). Catalysed by maltooligosyltrehalose trehalohydrolase: treZ (CJ228_011650).

[Further reactions]
* OPC8-CoA <=> trans-2-Enoyl-OPC8-CoA. OPC8-CoA + FAD <=> trans-2-Enoyl-OPC8-CoA + FADH2 (R07888, EC 1.3.3.6). Catalysed by acyl-CoA oxidase: CJ228_003575.
* 3-Oxo-OPC8-CoA <=> OPC6-CoA. OPC6-CoA + Acetyl-CoA <=> CoA + 3-Oxo-OPC8-CoA (R07891, EC 2.3.1.16). Catalysed by acetyl-CoA acyltransferase: CJ228_010480.
* OPC6-CoA <=> trans-2-Enoyl-OPC6-CoA. OPC6-CoA + FAD <=> trans-2-Enoyl-OPC6-CoA + FADH2 (R07892, EC 1.3.3.6). Catalysed by acyl-CoA oxidase: CJ228_003575.
* 3-Oxo-OPC6-CoA <=> OPC4-CoA. OPC4-CoA + Acetyl-CoA <=> CoA + 3-Oxo-OPC6-CoA (R07895, EC 2.3.1.16). Catalysed by acetyl-CoA acyltransferase: CJ228_010480.
* OPC4-CoA <=> trans-2-Enoyl-OPC4-CoA. OPC4-CoA + FAD <=> trans-2-Enoyl-OPC4-CoA + FADH2 (R07896, EC 1.3.3.6). Catalysed by acyl-CoA oxidase: CJ228_003575.
* 3-Oxo-OPC4-CoA <=> (+)-7-Isojasmonic acid CoA. (+)-7-Isojasmonic acid CoA + Acetyl-CoA <=> CoA + 3-Oxo-OPC4-CoA (R07899, EC 2.3.1.16). Catalysed by acetyl-CoA acyltransferase: CJ228_010480.
* Acetyl-CoA <=> Acetoacetyl-CoA. 2 Acetyl-CoA <=> CoA + Acetoacetyl-CoA (R00238, EC 2.3.1.16, 2.3.1.9). Catalysed by acetyl-CoA C-acetyltransferase: CJ228_001660, CJ228_003585, CJ228_010480.
* Glycolate + Oxygen <=> Glyoxylate + Hydrogen peroxide (R00475, EC 1.1.3.15). Catalysed by glycolate dehydrogenase FAD-linked subunit: CJ228_008690.
* Hydrogen peroxide <=> Oxygen. 2 Hydrogen peroxide <=> Oxygen + 2 H2O (R00009, EC 1.11.1.6). Catalysed by catalase: CJ228_000145.
* Glycine <=> L-Serine. 5,10-Methylenetetrahydrofolate + Glycine + H2O <=> Tetrahydrofolate + L-Serine (R00945, EC 2.1.2.1). Catalysed by glycine hydroxymethyltransferase: glyA (CJ228_000150).
* Hydroxypyruvate <=> D-Glycerate. D-Glycerate + NAD+ <=> Hydroxypyruvate + NADH + H+ (R01388, EC 1.1.1.26). Catalysed by glyoxylate reductase: CJ228_010055.
* Glycine <=> Ammonia. Glycine + Tetrahydrofolate + NAD+ <=> 5,10-Methylenetetrahydrofolate + Ammonia + CO2 + NADH + H+ (R01221, EC 1.4.1.27). Catalysed by glycine cleavage system P protein (glycine dehydrogenase): gcvP (CJ228_010865); dihydrolipoyl dehydrogenase: lpdA (CJ228_004450); glycine cleavage system T protein (aminomethyltransferase): gcvT (CJ228_010870); glycine cleavage system H protein: gcvH (CJ228_004725).
* GTP <=> 2,5-Diamino-6-(5-phospho-D-ribosylamino)pyrimidin-4(3H)-one. GTP + 4 H2O <=> Formate + 2,5-Diamino-6-(5-phospho-D-ribosylamino)pyrimidin-4(3H)-one + 2 Orthophosphate (R00425, EC 3.5.4.25). Catalysed by 3,4-dihydroxy 2-butanone 4-phosphate synthase / GTP cyclohydrolase II: ribB (CJ228_003160).
* 2,5-Diamino-6-(5-phospho-D-ribosylamino)pyrimidin-4(3H)-one <=> 5-Amino-6-(5'-phosphoribosylamino)uracil. 2,5-Diamino-6-(5-phospho-D-ribosylamino)pyrimidin-4(3H)-one + H2O <=> 5-Amino-6-(5'-phosphoribosylamino)uracil + Ammonia (R03459, EC 3.5.4.26). Catalysed by diaminohydroxyphosphoribosylaminopyrimidine deaminase / 5-amino-6-(5-phosphoribosylamino)uracil reductase: ribD (CJ228_003150).
* 5-Amino-6-(5'-phosphoribosylamino)uracil <=> 5-Amino-6-(5'-phospho-D-ribitylamino)uracil. 5-Amino-6-(5'-phospho-D-ribitylamino)uracil + NADP+ <=> 5-Amino-6-(5'-phosphoribosylamino)uracil + NADPH + H+ (R03458, EC 1.1.1.193). Catalysed by diaminohydroxyphosphoribosylaminopyrimidine deaminase / 5-amino-6-(5-phosphoribosylamino)uracil reductase: ribD.
* D-Ribulose 5-phosphate <=> L-3,4-Dihydroxybutan-2-one 4-phosphate. D-Ribulose 5-phosphate <=> L-3,4-Dihydroxybutan-2-one 4-phosphate + Formate (R07281, EC 4.1.99.12). Catalysed by 3,4-dihydroxy 2-butanone 4-phosphate synthase / GTP cyclohydrolase II: ribB.
* 6,7-Dimethyl-8-(D-ribityl)lumazine <=> Riboflavin. 2 6,7-Dimethyl-8-(D-ribityl)lumazine <=> Riboflavin + 5-Amino-6-(1-D-ribitylamino)uracil (R00066, EC 2.5.1.9). Catalysed by riboflavin synthase: CJ228_003155.
* Riboflavin <=> FMN. ATP + Riboflavin <=> ADP + FMN (R00549, EC 2.7.1.26). Catalysed by riboflavin kinase / FMN adenylyltransferase: CJ228_001305.
* FMN <=> FAD. ATP + FMN <=> Diphosphate + FAD (R00161, EC 2.7.7.2). Catalysed by riboflavin kinase / FMN adenylyltransferase: CJ228_001305.
* 2-Methoxy-6-all-trans-polyprenyl-1,4-benzoquinol <=> 5-Methoxy-2-methyl-3-(all-trans-polyprenyl)benzene-1,4-diol. S-Adenosyl-L-methionine + 2-Methoxy-6-all-trans-polyprenyl-1,4-benzoquinol <=> S-Adenosyl-L-homocysteine + 5-Methoxy-2-methyl-3-(all-trans-polyprenyl)benzene-1,4-diol (R09737, EC 2.1.1.201). Catalysed by demethylmenaquinone methyltransferase / 2-methoxy-6-polyprenyl-1,4-benzoquinol methylase: CJ228_008625.
* D-Fructose 6-phosphate <=> D-Mannose 6-phosphate. D-Mannose 6-phosphate <=> D-Fructose 6-phosphate (R00772, EC 5.3.1.8). Catalysed by mannose-6-phosphate isomerase: manA (CJ228_000420).
* D-Mannose 6-phosphate <=> D-Mannose 1-phosphate (R01818, EC 5.4.2.8). Catalysed by phosphomannomutase: CJ228_000620, CJ228_011100.
* D-Mannose 1-phosphate <=> GDP-mannose. GTP + D-Mannose 1-phosphate <=> Diphosphate + GDP-mannose (R00885, EC 2.7.7.13). Catalysed by mannose-1-phosphate guanylyltransferase: CJ228_000245.
* Indoleglycerol phosphate <=> Indole. Indoleglycerol phosphate <=> Indole + D-Glyceraldehyde 3-phosphate (R02340, EC 4.2.1.20). Catalysed by tryptophan synthase alpha chain: trpA; tryptophan synthase beta chain: trpB.
* L-Methionine <=> S-Adenosyl-L-methionine. Orthophosphate + Diphosphate + S-Adenosyl-L-methionine <=> ATP + L-Methionine + H2O (R00177, EC 2.5.1.6). Catalysed by S-adenosylmethionine synthetase: metK (CJ228_003995).
* L-Tryptophan <=> Tryptamine. L-Tryptophan <=> Tryptamine + CO2 (R00685, EC 4.1.1.105, 4.1.1.28). Catalysed by aromatic-L-amino-acid/L-tryptophan decarboxylase: CJ228_002915.
* L-Aspartate <=> (2S)-2-Nitrobutanedioate. L-Aspartate + 3 NADPH + 3 H+ + 3 Oxygen <=> (2S)-2-Nitrobutanedioate + 3 NADP+ + 4 H2O (R12907, EC 1.14.13.248). Catalysed by L-aspartate N-monooxygenase (nitrosuccinate-forming): CJ228_011455.
* (2S)-2-Nitrobutanedioate <=> Nitrite. (2S)-2-Nitrobutanedioate <=> Fumarate + Nitrite (R12947, EC 4.3.99.5). Catalysed by nitrosuccinate lyase: CJ228_008140.
* Prephenate <=> Phenylpyruvate. Prephenate <=> Phenylpyruvate + H2O + CO2 (R01373, EC 4.2.1.51, 4.2.1.91). Catalysed by cyclohexadienyl dehydratase: CJ228_007455; prephenate dehydratase: pheA (CJ228_009830).
* Phenylpyruvate <=> L-Phenylalanine. L-Phenylalanine + 2-Oxoglutarate <=> Phenylpyruvate + L-Glutamate (R00694, EC 2.6.1.1, 2.6.1.9). Catalysed by aspartate aminotransferase: CJ228_006275; histidinol-phosphate aminotransferase: CJ228_001465, CJ228_007655.
* L-Arogenate <=> L-Phenylalanine. L-Arogenate <=> L-Phenylalanine + H2O + CO2 (R00691, EC 4.2.1.51, 4.2.1.91). Catalysed by cyclohexadienyl dehydratase: CJ228_007455; prephenate dehydratase: pheA.
* Acyl-carrier protein + Malonyl-CoA <=> Malonyl-[acyl-carrier protein]. Malonyl-CoA + Acyl-carrier protein <=> CoA + Malonyl-[acyl-carrier protein] (R01626, EC 2.3.1.39). Catalysed by [acyl-carrier-protein] S-malonyltransferase: CJ228_002545.
* Acetyl-CoA <=> Malonyl-CoA. ATP + Acetyl-CoA + HCO3- <=> ADP + Orthophosphate + Malonyl-CoA (R00742, EC 6.4.1.2). Catalysed by acetyl-CoA/propionyl-CoA/long-chain acyl-CoA carboxylase, biotin carboxylase, biotin carboxyl carrier protein: CJ228_000650, CJ228_007180.
* Acetate <=> Acetyl-CoA. ATP + Acetate + CoA <=> AMP + Diphosphate + Acetyl-CoA (R00235, EC 6.2.1.1). Catalysed by acetyl-CoA synthetase: acs (CJ228_006775), CJ228_010580, CJ228_011675.
* Propanoyl-CoA + Acetyl-CoA <=> 2-Methylacetoacetyl-CoA. Propanoyl-CoA + Acetyl-CoA <=> CoA + 2-Methylacetoacetyl-CoA (R00927, EC 2.3.1.16). Catalysed by acetyl-CoA acyltransferase: CJ228_010480.
* Acetaldehyde <=> Acetate. Acetaldehyde + NADP+ + H2O <=> Acetate + NADPH + H+ (R00711, EC 1.2.1.-). Catalysed by aldehyde dehydrogenase: CJ228_008330.
